CL_bin_8_pep (JianfengLiu1/Biohydrogen_GEMs_iMeta): Murein Biosynthesis
Organism: an organism or community that the file does not name
3 reactions and 5 genes.
The model file names no subsystems; reactions are grouped by the subsystem or pathway that their identifiers have in BiGG, VMH, KEGG or MetaCyc, so a group may be only a fragment of its pathway.

1. Murein polymerizing transglycosylase (MPTG)
   2 Undecaprenyl-diphospho-N-acetylmuramoyl-(N-acetylglucosamine)-L-ala-D-glu-meso-2,6-diaminopimeloyl-D-ala-D-ala [cytosol] → 2 H+ [cytosol] + Two linked disacharide pentapeptide murein units (uncrosslinked, middle of chain) [periplasm] + 2 Undecaprenyl diphosphate [cytosol]
   Genes: CL_bin_8_GM000496 or CL_bin_8_GM001424 or CL_bin_8_GM001438 or CL_bin_8_GM001443 or (CL_bin_8_GM000496 and CL_bin_8_GM001443)

2. Murein crosslinking transpeptidase 1A:(A2pm->D-ala) (periplasm) (MCTP1App)
   Two linked disacharide pentapeptide murein units (uncrosslinked, middle of chain) → D-Alanine + Two disacharide linked murein units, pentapeptide crosslinked tetrapeptide (A2pm->D-ala) (middle of chain)  (periplasm)
   Genes: CL_bin_8_GM000635

3. Murein L,D-carboxypeptidase (murein5px4p) (periplasm) (MLDCP1App), EC 3.4.17.13
   H2O + Two disacharide linked murein units, pentapeptide crosslinked tetrapeptide (A2pm->D-ala) (middle of chain) → D-Alanyl-D-alanine + Two disacharide linked murein units, tripeptide crosslinked tetrapeptide (A2pm->D-ala) (middle of chain)  (periplasm)

Genes: CL_bin_8_GM000635, CL_bin_8_GM000496, CL_bin_8_GM001424, CL_bin_8_GM001438, CL_bin_8_GM001443